Folate biosynthesis in an organism or community that the file does not name
Subsystem of TBhypo9906 (celawson87/reverseEcology), a genome-scale metabolic model of an organism or community that the file does not name. It holds 3 reactions and 2 genes.
The model file names no subsystems; reactions are grouped by the subsystem or pathway that their identifiers have in BiGG, VMH, KEGG or MetaCyc, so a group may be only a fragment of its pathway.

1. chorismate:L-glutamine aminotransferase (rxn01257_c), EC 2.6.1.85
   L-Glutamine + Chorismate ⇌ L-Glutamate + ADC  (cytosol)
   Genes: TBhypo9906_CDS_1182

2. Tetrahydrofolate:L-glutamate gamma-ligase (ADP-forming) (rxn00689_c), EC 6.3.2.17
   ATP + L-Glutamate + Tetrahydrofolate → ADP + Phosphate + H+ + THF-L-glutamate  (cytosol)
   Genes: TBhypo9906_CDS_1776 and TBhypo9906_CDS_1776

3. 7,8-dihydropteroate:L-glutamate ligase (ADP-forming) (rxn01603_c), EC 6.3.2.12, 6.3.2.17
   ATP + L-Glutamate + Dihydropteroate → ADP + Phosphate + H+ + Dihydrofolate  (cytosol)
   Genes: TBhypo9906_CDS_1776 and TBhypo9906_CDS_1776